Nitrotoluene degradation in Methanosarcina barkeri (strain Fusaro / DSM 804)
Subsystem of Path2Models BMID000000141200, a genome-scale metabolic model of Methanosarcina barkeri (strain Fusaro / DSM 804). It holds 1 reaction and 18 genes.
The model assigns no subsystems; reactions are grouped by the KEGG pathway of their KEGG reaction, so a group may be only a fragment of its pathway. Arrows are two-way because the pipeline did not curate directions.

1. R08034, EC 1.12.7.2, 1.12.99.6, 1.2.7.1, 1.2.7.4, 1.2.99.2, 2.1.1.245
   2,4-Diamino-6-nitrotoluene <-> 2,4-Diamino-6-hydroxylaminotoluene  (intracellular)
   Genes: Mbar_A0999 or Mbar_A1000 or Mbar_A1001 or Mbar_A1002 or Mbar_A3180 or Mbar_A0199 or Mbar_A0200 or Mbar_A0202 or Mbar_A0203 or Mbar_A0204 or Mbar_A0429 or Mbar_A0430 or Mbar_A0432 or Mbar_A0433 or Mbar_A0434 or Mbar_A3525 or Mbar_A3526 or Mbar_A3717